One subsystem of 1944646.3 (emmamglass/ProbioticsAndWomensHealth), a genome-scale metabolic model of Phoenicibacter congonensis: 46 reactions.
The model file names no subsystems; reactions are grouped by the subsystem or pathway that their identifiers have in BiGG, VMH, KEGG or MetaCyc, so a group may be only a fragment of its pathway.

1. Mg2+-Importing Atpase, EC 3.6.3.2, 7.2.2.m
   H2O [extracellular] + Mg [extracellular] + ATP [cytosol] → ADP [cytosol] + Phosphate [cytosol] + H+ [cytosol] + Mg [cytosol]

2. -
   L-Glutamate [extracellular] + L-Proline [extracellular] ⇌ L-Glutamate [cytosol] + L-Proline [cytosol]

3. JM_Cre_733
   Oxaloacetate [extracellular] + H+ [extracellular] + Citrate [extracellular] ⇌ Oxaloacetate [cytosol] + H+ [cytosol] + Citrate [cytosol]

4. tryptophan uptake
   L-Tryptophan [extracellular] ⇌ L-Tryptophan [cytosol]

5. Riboflavin permease
   Riboflavin [extracellular] ⇌ Riboflavin [cytosol]

6. Cotransport of L-methionine and H+
   2 L-Methionine [extracellular] + 2 H+ [extracellular] ⇌ 2 L-Methionine [cytosol] + 2 H+ [cytosol]

7. Nonpolar-Amino-Acid-Transporting Atpase, EC 3.6.3.22
   L-Valine [extracellular] + H2O [extracellular] + ATP [cytosol] → ADP [cytosol] + Phosphate [cytosol] + H+ [cytosol] + L-Valine [cytosol]

8. Pantothenate transport via diffusion (extracellular to periplasm)
   PAN [extracellular] ⇌ PAN [cytosol]

9. Cotransport of L-leucine and H+
   2 L-Leucine [extracellular] + 2 H+ [extracellular] ⇌ 2 H+ [cytosol] + 2 L-Leucine [cytosol]

10. adenosine transport via diffusion (extracellular to periplasm)
   Adenosine [extracellular] ⇌ Adenosine [cytosol]

11. Cotransport of L-phenylalanine and H+
   2 L-Phenylalanine [extracellular] + 2 H+ [extracellular] ⇌ 2 L-Phenylalanine [cytosol] + 2 H+ [cytosol]

12. Sulfite Reductase (methylmenaquinone)
   Sulfite [extracellular] + 3 methymenaquinol 7 [extracellular] ⇌ 3 methylmenaquinone 7 [cytosol] + 3 H2O [cytosol] + H2S [cytosol]

13. Tetrathionate Reductase
   Tetrathionate [extracellular] + methymenaquinol 7 [extracellular] ⇌ 2 H2S2O3 [cytosol] + methylmenaquinone 7 [cytosol]

14. Light_rxn_1
   2 NADPH [cytosol] + O2 [cytosol] + 14 H+ [cytosol] → 2 H2O [extracellular] + 2 NADP [cytosol] + 12 H+ [extracellular]

15. Cotransport of L-cysteine and H+
   2 L-Cysteine [extracellular] + 2 H+ [extracellular] ⇌ 2 H+ [cytosol] + 2 L-Cysteine [cytosol]

16. Thiamine Transport Via Abc System, EC 7.6.2.p
   Thiamin [extracellular] + H2O [extracellular] + ATP [cytosol] → ADP [cytosol] + Phosphate [cytosol] + H+ [cytosol] + Thiamin [cytosol]

17. Phosphate-Transporting Atpase, EC 3.6.3.27, 3.A.1.7.-, 7.3.2.1
   Phosphate [extracellular] + H2O [extracellular] + ATP [cytosol] → ADP [cytosol] + 2 Phosphate [cytosol] + H+ [cytosol]

18. calcium (Ca+2) transport via diffusion (extracellular to periplasm)
   Ca2+ [extracellular] ⇌ Ca2+ [cytosol]

19. Fumarate transport via proton symport (3 H) (periplasm)
   Fumarate [extracellular] + 3 H+ [extracellular] ⇌ 3 H+ [cytosol] + Fumarate [cytosol]

20. deoxyguanosine transport via diffusion (extracellular to periplasm)
   Deoxyguanosine [extracellular] ⇌ Deoxyguanosine [cytosol]

21. Folate Transport (Plasma Membrane)
   Folate [extracellular] ⇌ Folate [cytosol]

22. MAN6P transport in/out via proton symport
   D-mannose-6-phosphate [extracellular] + H+ [extracellular] ⇌ D-mannose-6-phosphate [cytosol] + H+ [cytosol]

23. Mannose-6-phosphate transport via phosphate antiport (periplasm)
   2 Phosphate [extracellular] + D-mannose-6-phosphate [extracellular] ⇌ 2 Phosphate [cytosol] + D-mannose-6-phosphate [cytosol]

24. EX_tyr_L_e
   L-Tyrosine [extracellular] ⇌ L-Tyrosine [cytosol]

25. TRANS-RXN-227.cm
   Citrulline [extracellular] ⇌ Citrulline [cytosol]

26. Pyridoxine active transporter
   H2O [cytosol] + ATP [cytosol] + Pyridoxol [extracellular] → ADP [cytosol] + Phosphate [cytosol] + H+ [cytosol] + Pyridoxol [cytosol]

27. sulfate transport exchange via proton symport
   H+ [extracellular] + Sulfite [extracellular] ⇌ H+ [cytosol] + Sulfite [cytosol]

28. Nicotinamide Transport
   Nicotinamide [extracellular] ⇌ Nicotinamide [cytosol]

29. Oxaloacetate Decarboxylase (na pump)
   Oxaloacetate [extracellular] + H+ [extracellular] + 2 Na+ [extracellular] ⇌ CO2 [cytosol] + Pyruvate [cytosol] + 2 Na+ [cytosol]

30. Chloride/Proton Antiport
   2 Cl- [extracellular] + H+ [extracellular] ⇌ H+ [cytosol] + 2 Cl- [cytosol]

31. TRANS-RXN0-240.cp
   BIOT [extracellular] ⇌ BIOT [cytosol]

32. cobalt (Co+2) transport via diffusion (extracellular to periplasm)
   Co2+ [extracellular] ⇌ Co2+ [cytosol]

33. Fructose transport via PEP:Pyr PTS (f6p generating) (periplasm)
   Phosphoenolpyruvate [cytosol] + D-Fructose [extracellular] → Pyruvate [cytosol] + D-fructose-6-phosphate [cytosol]

34. Abc-Type Manganese Permease Complex, EC 3.6.3.35, 3.A.1.15.-, 7.2.2.c
   Mn2+ [extracellular] + H2O [extracellular] + ATP [cytosol] ⇌ Mn2+ [cytosol] + ADP [cytosol] + Phosphate [cytosol] + H+ [cytosol]

35. OROATP
   H+ [extracellular] + Orotate [extracellular] ⇌ H+ [cytosol] + Orotate [cytosol]

36. Cotransport of L-serine and H+
   2 L-Serine [extracellular] + 2 H+ [extracellular] ⇌ 2 L-Serine [cytosol] + 2 H+ [cytosol]

37. L-threonine transport via diffusion (extracellular to periplasm)
   L-Threonine [extracellular] ⇌ L-Threonine [cytosol]

38. L-Isoleucine Transport In Via Sodium Symport
   L-Isoleucine [extracellular] + Na+ [extracellular] ⇌ L-Isoleucine [cytosol] + Na+ [cytosol]

39. glucose transport via diffusion (extracellular to periplasm)
   D-Glucose [extracellular] ⇌ D-Glucose [cytosol]

40. Cotransport of L-histidine and H+
   2 H+ [extracellular] + 2 L-Histidine [extracellular] ⇌ 2 H+ [cytosol] + 2 L-Histidine [cytosol]

41. Cotransport of L-glycine and H+
   2 Glycine [extracellular] + 2 H+ [extracellular] ⇌ 2 Glycine [cytosol] + 2 H+ [cytosol]

42. L-lysine transport via diffusion (extracellular to periplasm)
   L-Lysine [extracellular] ⇌ L-Lysine [cytosol]

43. Trans-Rxnbwi-115637.Ce.Maizeexp.Asn_Asn
   H+ [extracellular] + L-Asparagine [extracellular] ⇌ H+ [cytosol] + L-Asparagine [cytosol]

44. Aspartate transport via proton symport (2 H) (periplasm)
   L-Aspartate [extracellular] + 2 H+ [extracellular] ⇌ L-Aspartate [cytosol] + 2 H+ [cytosol]

45. Cotransport of L-alanine and H+
   2 L-Alanine [extracellular] + 2 H+ [extracellular] ⇌ 2 L-Alanine [cytosol] + 2 H+ [cytosol]

46. sodium independent glutamine/arginine exchange
   L-Arginine [extracellular] + L-Glutamine [extracellular] ⇌ L-Arginine [cytosol] + L-Glutamine [cytosol]

Subsystem: Transport